One subsystem of Path2Models BMID000000140670, a genome-scale metabolic model of Salmonella gallinarum (strain 287/91 / NCTC 13346): 1 reaction and 4 genes.
The model assigns no subsystems; reactions are grouped by the KEGG pathway of their KEGG reaction, so a group may be only a fragment of its pathway. Arrows are two-way because the pipeline did not curate directions.

reaction | equation | compartment | EC | gene rule | PMID
dTDPglucose 4,6-hydro-lyase | H2O + dTDP-4-dehydro-6-deoxy-alpha-D-glucose ⇌ dTDP-alpha-D-glucose | intracellular | 4.2.1.46 | SG2128 or SG3521 or MetaCyc_GH9O_931_MONOMER or MetaCyc_GH9O_4857_MONOMER | -

Genes: SG2128, SG3521, MetaCyc_GH9O_931_MONOMER, MetaCyc_GH9O_4857_MONOMER

Subsystem: Biosynthesis of vancomycin group antibiotics